AAA024D14 (joshamilton/Hamilton_acI_2017): Valine, leucine and isoleucine degradation
Organism: an organism or community that the file does not name
9 reactions and 4 genes.
The model file names no subsystems; reactions are grouped by the subsystem or pathway that their identifiers have in BiGG, VMH, KEGG or MetaCyc, so a group may be only a fragment of its pathway.

1. (S)-3-Hydroxyisobutyryl-CoA hydro-lyase, EC 4.2.1.17
   Methacrylyl-CoA <=> (S)-3-Hydroxyisobutyryl-CoA  (cytosol)
   Genes: AAA024D14_CDS_1450

2. L-Leucine:2-oxoglutarate aminotransferase, EC 2.6.1.42, 2.6.1.6, 2.6.1.67
   L-Leucine <=> 4MOP  (cytosol)
   Genes: AAA024D14_CDS_1170

3. 3-methylbutanoyl-CoA:enzyme N6-(dihydrolipoyl)lysine, EC 2.3.1.168
   Dihydrolipoamide + Isovaleryl-CoA <=> S-(3-Methylbutanoyl)-dihydrolipoamide-E  (cytosol)
   Genes: AAA024D14_CDS_1466

4. L-Isoleucine:2-oxoglutarate aminotransferase, EC 2.6.1.42
   L-Isoleucine <=> 3MOP  (cytosol)
   Genes: AAA024D14_CDS_1170

5. Propanoyl-CoA:acetyl-CoA C-acyltransferase, EC 2.3.1.16, 2.3.1.9
   Propionyl-CoA <=> 2-Methylacetoacetyl-CoA  (cytosol)
   Genes: AAA024D14_CDS_803

6. L-Valine:2-oxoglutarate aminotransferase, EC 2.6.1.42, 2.6.1.6
   L-Valine <=> 3-Methyl-2-oxobutanoate  (cytosol)
   Genes: AAA024D14_CDS_1170

7. (S)-2-methylbutanoyl-CoA:enzyme N6-(dihydrolipoyl)lysine, EC 2.3.1.168
   Dihydrolipoamide + 2-Methylbutyryl-CoA <=> S-(2-Methylbutanoyl)-dihydrolipoamide-E  (cytosol)
   Genes: AAA024D14_CDS_1466

8. (2S,3S)-3-Hydroxy-2-methylbutanoyl-CoA hydro-liase, EC 4.2.1.17
   2-methyl-3-hydroxy-butyryl-CoA <=> Tiglyl-CoA  (cytosol)
   Genes: AAA024D14_CDS_1450

9. 2-methylpropanoyl-CoA:enzyme N6-(dihydrolipoyl)lysine, EC 2.3.1.168
   Dihydrolipoamide + Isobutyryl-CoA <=> S-(2-Methylpropionyl)-dihydrolipoamide  (cytosol)
   Genes: AAA024D14_CDS_1466

Genes: AAA024D14_CDS_1450, AAA024D14_CDS_1170, AAA024D14_CDS_1466, AAA024D14_CDS_803